Benzoate degradation in Leptospira interrogans serovar Copenhageni str. Fiocruz L1-130
Subsystem of 267671.5 (emmamglass/PATHGENN), a genome-scale metabolic model of Leptospira interrogans serovar Copenhageni str. Fiocruz L1-130. It holds 5 reactions and 6 genes.
The model file names no subsystems; reactions are grouped by the subsystem or pathway that their identifiers have in BiGG, VMH, KEGG or MetaCyc, so a group may be only a fragment of its pathway.
Gene identifiers with a prefix, such as lic:LIC_11585, appear to be sequence matches in KEGG and can belong to other species.

reaction | equation | compartment | EC | gene rule | PMID
rxn02788_c: 4-oxalocrotonate tautomerase | 2-Hydroxymuconate <=> 4-Oxalocrotonate | cytosol | 5.3.2.-, 5.3.2.6 | lic:LIC_11585 | -
rxn02483_c: 4-Carboxymuconolactone carboxy-lyase | 4-Carboxymuconolactone + H+ => CO2 + 3-oxoadipate-enol-lactone | cytosol | 4.1.1.44 | fad:CDH04_06500 | -
rxn02144_c: 4-Carboxymethylbut-3-en-4-olide enol-lactonohydrolase | 3-oxoadipate-enol-lactone + H2O <=> 3-Oxoadipate + H+ | cytosol | 3.1.1.24 | pmy:Pmen_1295 | -
rxn03617_c: 3-hydroxypimeloyl-CoA:NAD+ oxidoreductase | 3-Hydroxypimelyl-CoA + NAD <=> 3-Ketopimelyl-CoA + NADH + H+ | cytosol | 1.1.1.259 | vcp:H9L18_12175 | -
rxn03866_c: dicarboxylate 3oxoacyl-coa thiolase (c7:0) | 3-Ketopimelyl-CoA + CoA <=> Glutaryl-CoA + Acetyl-CoA | cytosol | 2.3.1.- | lic:LIC_13279 or lil:LA_2689 | -

Genes: lic:LIC_13279, lil:LA_2689, pmy:Pmen_1295, lic:LIC_11585, fad:CDH04_06500, vcp:H9L18_12175